# Metabolic pathways - Buchnera aphidicola Tuc7 (Acyrthosiphon pisum) (part 2 of 3)
KEGG pathway bau01100
Organism: Buchnera aphidicola Tuc7 (Acyrthosiphon pisum) (Prokaryotes > Bacteria > Enterobacteria > Buchnera)
Derived from the reference map by orthology, which does not show that the pathway is active here.

Lipoic acid biosynthesis, plants and bacteria, octanoyl-ACP => dihydrolipoyl-E2/H (module M00881, complete in this genome):
Step 2: [Lipoyl-carrier protein E2]-N6-octanoyl-L-lysine <=> Enzyme N6-(dihydrolipoyl)lysine. [Lipoyl-carrier protein E2]-N6-octanoyl-L-lysine + [Fe-S] cluster scaffold protein carrying a [4Fe-4S]2+ cluster + 2 S-Adenosyl-L-methionine + 2 Reduced [2Fe-2S] ferredoxin + 8 H+ <=> Enzyme N6-(dihydrolipoyl)lysine + [Fe-S] cluster scaffold protein + 2 Hydrogen sulfide + 4 Fe2+ + 2 L-Methionine + 2 5'-Deoxyadenosine + 2 Oxidized [2Fe-2S] ferredoxin (R12423, EC 2.8.1.8). Catalysed by lipoyl synthase: lipA (BUAPTUC7_266).
Step 3: From the substrate of step 1: Octanoyl-[acp] <=> [Glycine cleavage system H]-N6-octanoyl-L-lysine. Octanoyl-[acp] + Glycine cleavage system H <=> [Glycine cleavage system H]-N6-octanoyl-L-lysine + Acyl-carrier protein (R12428, EC 2.3.1.181). Catalysed by lipoyl(octanoyl) transferase: lipB.
Step 4: [Glycine cleavage system H]-N6-octanoyl-L-lysine <=> Dihydrolipoylprotein. [Glycine cleavage system H]-N6-octanoyl-L-lysine + [Fe-S] cluster scaffold protein carrying a [4Fe-4S]2+ cluster + 2 S-Adenosyl-L-methionine + 2 Reduced [2Fe-2S] ferredoxin + 8 H+ <=> Dihydrolipoylprotein + [Fe-S] cluster scaffold protein + 2 Hydrogen sulfide + 4 Fe2+ + 2 L-Methionine + 2 5'-Deoxyadenosine + 2 Oxidized [2Fe-2S] ferredoxin (R12424, EC 2.8.1.8). Catalysed by lipoyl synthase: lipA.

Arginine biosynthesis, ornithine => arginine (module M00844, complete in this genome):
Step 1: Carbamoyl phosphate + L-Ornithine <=> L-Citrulline. Carbamoyl phosphate + L-Ornithine <=> Orthophosphate + L-Citrulline (R01398, EC 2.1.3.3). Catalysed by ornithine carbamoyltransferase: argF (BUAPTUC7_362).
Step 2: L-Citrulline + L-Aspartate <=> N-(L-Arginino)succinate. ATP + L-Citrulline + L-Aspartate <=> AMP + Diphosphate + N-(L-Arginino)succinate (R01954, EC 6.3.4.5). Catalysed by argininosuccinate synthase: argG (BUAPTUC7_050).
Step 3: N-(L-Arginino)succinate <=> L-Arginine + Fumarate. N-(L-Arginino)succinate <=> Fumarate + L-Arginine (R01086, EC 4.3.2.1). Catalysed by argininosuccinate lyase: argH (BUAPTUC7_051).

Cysteine biosynthesis, serine => cysteine (module M00021, complete in this genome):
Step 1: L-Serine <=> O-Acetyl-L-serine. L-Serine + Acetyl-CoA <=> O-Acetyl-L-serine + CoA (R00586, EC 2.3.1.30). Catalysed by serine O-acetyltransferase: cysE (BUAPTUC7_054).
Step 2: O-Acetyl-L-serine + Hydrogen sulfide <=> L-Cysteine. O-Acetyl-L-serine + Hydrogen sulfide <=> L-Cysteine + Acetate (R00897, EC 2.5.1.47). Catalysed by cysteine synthase: cysK (BUAPTUC7_066).

Glutathione biosynthesis, glutamate => glutathione (module M00118, complete in this genome):
Step 1: L-Glutamate <=> gamma-L-Glutamyl-L-cysteine. ATP + L-Glutamate + L-Cysteine <=> ADP + Orthophosphate + gamma-L-Glutamyl-L-cysteine (R00894, EC 6.3.2.2). Catalysed by glutamate---cysteine ligase: gshA (BUAPTUC7_401).
Step 2: gamma-L-Glutamyl-L-cysteine <=> Glutathione. ATP + gamma-L-Glutamyl-L-cysteine + Glycine <=> ADP + Orthophosphate + Glutathione (R00497, EC 6.3.2.3). Catalysed by glutathione synthase: gshB (BUAPTUC7_541).

Phosphate acetyltransferase-acetate kinase pathway, acetyl-CoA => acetate (module M00579, complete in this genome):
Step 1: Acetyl-CoA <=> Acetyl phosphate. Acetyl-CoA + Orthophosphate <=> CoA + Acetyl phosphate (R00230, EC 2.3.1.8). Catalysed by phosphate acetyltransferase: pta (BUAPTUC7_174).
Step 2: Acetyl phosphate <=> Acetate. ATP + Acetate <=> ADP + Acetyl phosphate (R00315, EC 2.7.2.1). Catalysed by acetate kinase: ackA (BUAPTUC7_173).

Reductive pentose phosphate cycle (Calvin cycle) (module M00165, partly present):
Step 1: CO2 + D-Ribulose 1,5-bisphosphate <=> 3-Phospho-D-glycerate. Reaction R00024. No gene is listed for this step.
Step 2: 3-Phospho-D-glycerate <=> 3-Phospho-D-glyceroyl phosphate. Reaction R01512 (pgk), as in step 3 of module M00002.
Step 3: 3-Phospho-D-glyceroyl phosphate <=> D-Glyceraldehyde 3-phosphate. Reaction R01061 (gapA), as in step 2 of module M00002.
Step 4: D-Glyceraldehyde 3-phosphate <=> Glycerone phosphate. Reaction R01015 (tpiA), as in step 1 of module M00002.
Step 5: D-Glyceraldehyde 3-phosphate + Glycerone phosphate <=> D-Fructose 1,6-bisphosphate. D-Fructose 1,6-bisphosphate <=> Glycerone phosphate + D-Glyceraldehyde 3-phosphate (R01068, EC 4.1.2.13). Catalysed by fructose-bisphosphate aldolase, class II: fba (BUAPTUC7_445).
Step 6: D-Fructose 1,6-bisphosphate <=> D-Fructose 6-phosphate. Reaction R00762. No gene is listed for this step.
Step 7: D-Fructose 6-phosphate + D-Glyceraldehyde 3-phosphate <=> D-Erythrose 4-phosphate + D-Xylulose 5-phosphate. Reaction R01067 (tktB), as in step 8 of module M00004.
Step 8: D-Erythrose 4-phosphate + Glycerone phosphate <=> Sedoheptulose 1,7-bisphosphate. Sedoheptulose 1,7-bisphosphate <=> Glycerone phosphate + D-Erythrose 4-phosphate (R01829, EC 4.1.2.13). Catalysed by fructose-bisphosphate aldolase, class II: fba.
Step 9: From the product of step 7: D-Erythrose 4-phosphate + D-Fructose 6-phosphate <=> Sedoheptulose 7-phosphate + D-Glyceraldehyde 3-phosphate. Reaction R08575 (talA), as in step 7 of module M00004.
Step 10: From the product of step 8: Sedoheptulose 1,7-bisphosphate <=> Sedoheptulose 7-phosphate. Reaction R01845. No gene is listed for this step.
Step 11: Sedoheptulose 7-phosphate + D-Glyceraldehyde 3-phosphate <=> D-Ribose 5-phosphate + D-Xylulose 5-phosphate. Reaction R01641 (tktB), as in step 6 of module M00004.
Step 12: D-Ribose 5-phosphate <=> D-Ribulose 5-phosphate. Reaction R01056 (rpiA), as in step 5 of module M00004.
Step 13: From the product of step 11: D-Xylulose 5-phosphate <=> D-Ribulose 5-phosphate. Reaction R01529 (rpe), as in step 4 of module M00004.
Step 14: D-Ribulose 5-phosphate <=> D-Ribulose 1,5-bisphosphate. Reaction R01523. No gene is listed for this step.

Valine/isoleucine biosynthesis, pyruvate => valine / 2-oxobutanoate => isoleucine (module M00019, partly present):
Step 1: Pyruvate <=> (S)-2-Acetolactate. (S)-2-Acetolactate + CO2 <=> 2 Pyruvate (R00226, EC 2.2.1.6). Catalysed by acetolactate synthase I/II/III large subunit: ilvI (BUAPTUC7_224); acetolactate synthase I/III small subunit: ilvH (BUAPTUC7_223).
Step 2: (S)-2-Acetolactate <=> 3-Hydroxy-3-methyl-2-oxobutanoic acid (R05071, EC 1.1.1.86). Catalysed by ketol-acid reductoisomerase: ilvC (BUAPTUC7_592).
Step 3: 3-Hydroxy-3-methyl-2-oxobutanoic acid => (R)-2,3-Dihydroxy-3-methylbutanoate. (R)-2,3-Dihydroxy-3-methylbutanoate + NADP+ <=> 3-Hydroxy-3-methyl-2-oxobutanoic acid + NADPH + H+ (R04440, EC 1.1.1.86). Catalysed by ketol-acid reductoisomerase: ilvC.
  Alternative to steps 2-3: (S)-2-Acetolactate => (R)-2,3-Dihydroxy-3-methylbutanoate. (R)-2,3-Dihydroxy-3-methylbutanoate + NADP+ <=> (S)-2-Acetolactate + NADPH + H+ (R04439, EC 1.1.1.86). Catalysed by ketol-acid reductoisomerase: ilvC.
Step 4: (R)-2,3-Dihydroxy-3-methylbutanoate <=> 3-Methyl-2-oxobutanoic acid. (R)-2,3-Dihydroxy-3-methylbutanoate <=> 3-Methyl-2-oxobutanoic acid + H2O (R04441, EC 4.2.1.9). Catalysed by dihydroxy-acid dehydratase: ilvD (BUAPTUC7_593).
Step 5: 3-Methyl-2-oxobutanoic acid <=> L-Valine. Reaction R01214. No gene is listed for this step.
Step 6: New starting compound: 2-Oxobutanoate <=> (S)-2-Aceto-2-hydroxybutanoate. Pyruvate + 2-Oxobutanoate <=> (S)-2-Aceto-2-hydroxybutanoate + CO2 (R08648, EC 2.2.1.6). Catalysed by acetolactate synthase I/II/III large subunit: ilvI; acetolactate synthase I/III small subunit: ilvH.
Step 7: (S)-2-Aceto-2-hydroxybutanoate <=> (R)-3-Hydroxy-3-methyl-2-oxopentanoate (R05069, EC 1.1.1.86). Catalysed by ketol-acid reductoisomerase: ilvC.
Step 8: (R)-3-Hydroxy-3-methyl-2-oxopentanoate => (R)-2,3-Dihydroxy-3-methylpentanoate. (R)-2,3-Dihydroxy-3-methylpentanoate + NADP+ <=> (R)-3-Hydroxy-3-methyl-2-oxopentanoate + NADPH + H+ (R05068, EC 1.1.1.86). Catalysed by ketol-acid reductoisomerase: ilvC.
Step 9: (R)-2,3-Dihydroxy-3-methylpentanoate <=> (S)-3-Methyl-2-oxopentanoic acid. (R)-2,3-Dihydroxy-3-methylpentanoate <=> (S)-3-Methyl-2-oxopentanoic acid + H2O (R05070, EC 4.2.1.9). Catalysed by dihydroxy-acid dehydratase: ilvD.
Step 10: (S)-3-Methyl-2-oxopentanoic acid <=> L-Isoleucine. Reaction R02199. No gene is listed for this step.

Riboflavin biosynthesis, plants and bacteria, GTP => riboflavin/FMN/FAD (module M00125, partly present):
Step 1: GTP <=> 2,5-Diamino-6-(5-phospho-D-ribosylamino)pyrimidin-4(3H)-one. GTP + 4 H2O <=> Formate + 2,5-Diamino-6-(5-phospho-D-ribosylamino)pyrimidin-4(3H)-one + 2 Orthophosphate (R00425, EC 3.5.4.25). Catalysed by GTP cyclohydrolase II: ribA (BUAPTUC7_268).
Step 2: 2,5-Diamino-6-(5-phospho-D-ribosylamino)pyrimidin-4(3H)-one <=> 5-Amino-6-(5'-phosphoribosylamino)uracil. 2,5-Diamino-6-(5-phospho-D-ribosylamino)pyrimidin-4(3H)-one + H2O <=> 5-Amino-6-(5'-phosphoribosylamino)uracil + Ammonia (R03459, EC 3.5.4.26). Catalysed by diaminohydroxyphosphoribosylaminopyrimidine deaminase: ribD1 (BUAPTUC7_455).
Step 3: 5-Amino-6-(5'-phosphoribosylamino)uracil <=> 5-Amino-6-(5'-phospho-D-ribitylamino)uracil. 5-Amino-6-(5'-phospho-D-ribitylamino)uracil + NADP+ <=> 5-Amino-6-(5'-phosphoribosylamino)uracil + NADPH + H+ (R03458, EC 1.1.1.193). Catalysed by 5-amino-6-(5-phosphoribosylamino)uracil reductase: ribD2 (BUAPTUC7_456).
Step 4: 5-Amino-6-(5'-phospho-D-ribitylamino)uracil <=> 5-Amino-6-(1-D-ribitylamino)uracil. Reaction R07280. No gene is listed for this step.
Step 5: New starting compound: D-Ribulose 5-phosphate <=> L-3,4-Dihydroxybutan-2-one 4-phosphate. D-Ribulose 5-phosphate <=> L-3,4-Dihydroxybutan-2-one 4-phosphate + Formate (R07281, EC 4.1.99.12). Catalysed by 3,4-dihydroxy 2-butanone 4-phosphate synthase: ribB (BUAPTUC7_059).
Step 6: 5-Amino-6-(1-D-ribitylamino)uracil + L-3,4-Dihydroxybutan-2-one 4-phosphate <=> 6,7-Dimethyl-8-(D-ribityl)lumazine. 5-Amino-6-(1-D-ribitylamino)uracil + L-3,4-Dihydroxybutan-2-one 4-phosphate <=> 6,7-Dimethyl-8-(D-ribityl)lumazine + 2 H2O + Orthophosphate (R04457, EC 2.5.1.78). Catalysed by 6,7-dimethyl-8-ribityllumazine synthase: ribH (BUAPTUC7_453).
Step 7: 6,7-Dimethyl-8-(D-ribityl)lumazine <=> Riboflavin. 2 6,7-Dimethyl-8-(D-ribityl)lumazine <=> Riboflavin + 5-Amino-6-(1-D-ribitylamino)uracil (R00066, EC 2.5.1.9). Catalysed by riboflavin synthase: ribE (BUAPTUC7_111).
Step 8: Riboflavin <=> FMN. ATP + Riboflavin <=> ADP + FMN (R00549, EC 2.7.1.26). Catalysed by riboflavin kinase / FMN adenylyltransferase: ribF (BUAPTUC7_149).
Step 9: FMN <=> FAD. ATP + FMN <=> Diphosphate + FAD (R00161, EC 2.7.7.2). Catalysed by riboflavin kinase / FMN adenylyltransferase: ribF.

C5 isoprenoid biosynthesis, non-mevalonate pathway (module M00096, partly present):
Step 1: D-Glyceraldehyde 3-phosphate + Pyruvate <=> 1-Deoxy-D-xylulose 5-phosphate. Pyruvate + D-Glyceraldehyde 3-phosphate <=> 1-Deoxy-D-xylulose 5-phosphate + CO2 (R05636, EC 2.2.1.7). Catalysed by 1-deoxy-D-xylulose-5-phosphate synthase: dxs (BUAPTUC7_458).
Step 2: 1-Deoxy-D-xylulose 5-phosphate <=> 2-C-Methyl-D-erythritol 4-phosphate. 2-C-Methyl-D-erythritol 4-phosphate + NADP+ <=> 1-Deoxy-D-xylulose 5-phosphate + NADPH + H+ (R05688, EC 1.1.1.267). Catalysed by 1-deoxy-D-xylulose-5-phosphate reductoisomerase: dxr (BUAPTUC7_232).
Step 3: 2-C-Methyl-D-erythritol 4-phosphate <=> 4-(Cytidine 5'-diphospho)-2-C-methyl-D-erythritol. 2-C-Methyl-D-erythritol 4-phosphate + CTP <=> 4-(Cytidine 5'-diphospho)-2-C-methyl-D-erythritol + Diphosphate (R05633, EC 2.7.7.60). Catalysed by 2-C-methyl-D-erythritol 4-phosphate cytidylyltransferase: ygbP (BUAPTUC7_414).
Step 4: 4-(Cytidine 5'-diphospho)-2-C-methyl-D-erythritol <=> 2-Phospho-4-(cytidine 5'-diphospho)-2-C-methyl-D-erythritol. 4-(Cytidine 5'-diphospho)-2-C-methyl-D-erythritol + ATP <=> 2-Phospho-4-(cytidine 5'-diphospho)-2-C-methyl-D-erythritol + ADP (R05634, EC 2.7.1.148). Catalysed by 4-diphosphocytidyl-2-C-methyl-D-erythritol kinase: ychB (BUAPTUC7_168).
Step 5: 2-Phospho-4-(cytidine 5'-diphospho)-2-C-methyl-D-erythritol <=> 2-C-Methyl-D-erythritol 2,4-cyclodiphosphate. 2-Phospho-4-(cytidine 5'-diphospho)-2-C-methyl-D-erythritol <=> 2-C-Methyl-D-erythritol 2,4-cyclodiphosphate + CMP (R05637, EC 4.6.1.12). Catalysed by 2-C-methyl-D-erythritol 2,4-cyclodiphosphate synthase: ispF (BUAPTUC7_413).
Step 6: 2-C-Methyl-D-erythritol 2,4-cyclodiphosphate <=> 1-Hydroxy-2-methyl-2-butenyl 4-diphosphate. 2-C-Methyl-D-erythritol 2,4-cyclodiphosphate + 2 Reduced ferredoxin <=> 1-Hydroxy-2-methyl-2-butenyl 4-diphosphate + H2O + 2 Oxidized ferredoxin (R08689, EC 1.17.7.1). Catalysed by (E)-4-hydroxy-3-methylbut-2-enyl-diphosphate synthase: gcpE (BUAPTUC7_284). Alternatively: 1-Hydroxy-2-methyl-2-butenyl 4-diphosphate + H2O + Oxidized flavodoxin <=> 2-C-Methyl-D-erythritol 2,4-cyclodiphosphate + Reduced flavodoxin (R10859, EC 1.17.7.3). Catalysed by (E)-4-hydroxy-3-methylbut-2-enyl-diphosphate synthase: gcpE.
Step 7: 1-Hydroxy-2-methyl-2-butenyl 4-diphosphate <=> Isopentenyl diphosphate. 1-Hydroxy-2-methyl-2-butenyl 4-diphosphate + 2 Reduced ferredoxin + 2 H+ <=> Isopentenyl diphosphate + 2 Oxidized ferredoxin + H2O (R05884, EC 1.17.7.4). Catalysed by 4-hydroxy-3-methylbut-2-en-1-yl diphosphate reductase: lytB (BUAPTUC7_146).
Step 8: Isopentenyl diphosphate <=> Dimethylallyl diphosphate. Reaction R01123. No gene is listed for this step.

Pimeloyl-ACP biosynthesis, BioC-BioH pathway, malonyl-ACP => pimeloyl-ACP (module M00572, partly present):
Step 1: Malonyl-[acyl-carrier protein] <=> Malonyl-[acp] methyl ester. Reaction R09543. No gene is listed for this step.
Step 2: Malonyl-[acp] methyl ester <=> 3-Ketoglutaryl-[acp] methyl ester. Malonyl-[acp] methyl ester + Malonyl-[acyl-carrier protein] <=> 3-Ketoglutaryl-[acp] methyl ester + CO2 + Acyl-carrier protein (R10115, EC 2.3.1.41). Catalysed by 3-oxoacyl-[acyl-carrier-protein] synthase I: fabB.
Step 3: 3-Ketoglutaryl-[acp] methyl ester <=> 3-Hydroxyglutaryl-[acp] methyl ester. 3-Ketoglutaryl-[acp] methyl ester + NADPH + H+ <=> 3-Hydroxyglutaryl-[acp] methyl ester + NADP+ (R10116, EC 1.1.1.100). Catalysed by 3-oxoacyl-[acyl-carrier protein] reductase: fabG.
Step 4: 3-Hydroxyglutaryl-[acp] methyl ester <=> Enoylglutaryl-[acp] methyl ester. 3-Hydroxyglutaryl-[acp] methyl ester <=> Enoylglutaryl-[acp] methyl ester + H2O (R10117, EC 4.2.1.59). Catalysed by 3-hydroxyacyl-[acyl-carrier-protein] dehydratase: fabZ.
Step 5: Enoylglutaryl-[acp] methyl ester <=> Glutaryl-[acp] methyl ester. Enoylglutaryl-[acp] methyl ester + NADPH + H+ <=> Glutaryl-[acp] methyl ester + NADP+ (R10118, EC 1.3.1.10). Catalysed by enoyl-[acyl-carrier protein] reductase I: fabI.
Step 6: Glutaryl-[acp] methyl ester <=> 3-Ketopimeloyl-[acp] methyl ester. Glutaryl-[acp] methyl ester + Malonyl-[acyl-carrier protein] <=> 3-Ketopimeloyl-[acp] methyl ester + CO2 + Acyl-carrier protein (R10119, EC 2.3.1.41). Catalysed by 3-oxoacyl-[acyl-carrier-protein] synthase I: fabB.
Step 7: 3-Ketopimeloyl-[acp] methyl ester <=> 3-Hydroxypimeloyl-[acp] methyl ester. 3-Ketopimeloyl-[acp] methyl ester + NADPH + H+ <=> 3-Hydroxypimeloyl-[acp] methyl ester + NADP+ (R10120, EC 1.1.1.100). Catalysed by 3-oxoacyl-[acyl-carrier protein] reductase: fabG.
Step 8: 3-Hydroxypimeloyl-[acp] methyl ester <=> Enoylpimeloyl-[acp] methyl ester. 3-Hydroxypimeloyl-[acp] methyl ester <=> Enoylpimeloyl-[acp] methyl ester + H2O (R10121, EC 4.2.1.59). Catalysed by 3-hydroxyacyl-[acyl-carrier-protein] dehydratase: fabZ.
Step 9: Enoylpimeloyl-[acp] methyl ester <=> Pimeloyl-[acyl-carrier protein] methyl ester. Enoylpimeloyl-[acp] methyl ester + NADPH + H+ <=> Pimeloyl-[acyl-carrier protein] methyl ester + NADP+ (R10122, EC 1.3.1.10). Catalysed by enoyl-[acyl-carrier protein] reductase I: fabI.
Step 10: Pimeloyl-[acyl-carrier protein] methyl ester <=> Pimeloyl-[acyl-carrier protein]. Reaction R09725. No gene is listed for this step.

Deoxyribonucleotide biosynthesis, ADP/GDP/CDP/UDP => dATP/dGTP/dCTP/dUTP (module M00053, partly present):
Step 1: ADP <=> dADP. dADP + Thioredoxin disulfide + H2O <=> Thioredoxin + ADP (R02017, EC 1.17.4.1). Catalysed by ribonucleoside-diphosphate reductase alpha chain: nrdA (BUAPTUC7_177); ribonucleoside-diphosphate reductase beta chain: nrdB (BUAPTUC7_176).
Step 2: dADP <=> dATP. Reaction R01137. No gene is listed for this step.
Step 3: New starting compound: GDP <=> dGDP. dGDP + Thioredoxin disulfide + H2O <=> GDP + Thioredoxin (R02019, EC 1.17.4.1). Catalysed by ribonucleoside-diphosphate reductase alpha chain: nrdA; ribonucleoside-diphosphate reductase beta chain: nrdB.
Step 4: dGDP <=> dGTP. Reaction R01857. No gene is listed for this step.
Step 5: New starting compound: CDP <=> dCDP. dCDP + Thioredoxin disulfide + H2O <=> Thioredoxin + CDP (R02024, EC 1.17.4.1). Catalysed by ribonucleoside-diphosphate reductase alpha chain: nrdA; ribonucleoside-diphosphate reductase beta chain: nrdB.
Step 6: dCDP <=> dCTP. Reaction R02326. No gene is listed for this step.
Step 7: New starting compound: UDP <=> dUDP. dUDP + Thioredoxin disulfide + H2O <=> Thioredoxin + UDP (R02018, EC 1.17.4.1). Catalysed by ribonucleoside-diphosphate reductase alpha chain: nrdA; ribonucleoside-diphosphate reductase beta chain: nrdB.
Step 8: dUDP <=> dUTP. Reaction R02331. No gene is listed for this step.

Pyrimidine deoxyribonucleotide biosynthesis, UDP => dTTP (module M00938, partly present):
Step 1: UDP <=> dUDP. Reaction R02018 (nrdA, nrdB), as in step 7 of module M00053.
Step 2: dUDP <=> dUTP. Reaction R02331. No gene is listed for this step.
Step 3: dUTP <=> dUMP. dUTP + H2O <=> dUMP + Diphosphate (R02100, EC 3.6.1.23). Catalysed by dUTP diphosphatase: dut (BUAPTUC7_554).
Step 4: dUMP <=> dTMP. dUMP + 5,10-Methylenetetrahydrofolate <=> Dihydrofolate + dTMP (R02101, EC 2.1.1.45). Catalysed by thymidylate synthase: thyA (BUAPTUC7_434).
Step 5: dTMP <=> dTDP. ATP + dTMP <=> ADP + dTDP (R02094, EC 2.7.4.9). Catalysed by dTMP kinase: tmk (BUAPTUC7_347).
Step 6: dTDP <=> dTTP. Reaction R02093. No gene is listed for this step.

Adenine ribonucleotide biosynthesis, IMP => ADP,ATP (module M00049, partly present):
Step 1: IMP <=> N6-(1,2-Dicarboxyethyl)-AMP. GTP + IMP + L-Aspartate <=> GDP + Orthophosphate + N6-(1,2-Dicarboxyethyl)-AMP (R01135, EC 6.3.4.4). Catalysed by adenylosuccinate synthase: purA (BUAPTUC7_560).
Step 2: N6-(1,2-Dicarboxyethyl)-AMP <=> AMP. N6-(1,2-Dicarboxyethyl)-AMP <=> Fumarate + AMP (R01083, EC 4.3.2.2). Catalysed by adenylosuccinate lyase: purB (BUAPTUC7_260).
Step 3: AMP <=> ADP. ATP + AMP <=> 2 ADP (R00127, EC 2.7.4.3). Catalysed by adenylate kinase: adk (BUAPTUC7_478).
Step 4: ADP <=> ATP. Reaction R00331. No gene is listed for this step.

Pyrimidine ribonucleotide biosynthesis, UMP => UDP/UTP,CDP/CTP (module M00052, partly present):
Step 1: UMP <=> UDP. ATP + UMP <=> ADP + UDP (R00158, EC 2.7.4.22). Catalysed by uridylate kinase: pyrH (BUAPTUC7_230).
Step 2: UDP <=> UTP. Reaction R00156. No gene is listed for this step.
Step 3: UTP <=> CTP. ATP + UTP + Ammonia <=> ADP + Orthophosphate + CTP (R00571, EC 6.3.4.2). Catalysed by CTP synthase: pyrG (BUAPTUC7_410). Alternatively: ATP + UTP + L-Glutamine + H2O <=> ADP + Orthophosphate + CTP + L-Glutamate (R00573, EC 6.3.4.2). Catalysed by CTP synthase: pyrG.
Step 4: CTP <=> CDP. Reaction R00570. No gene is listed for this step.

C10-C20 isoprenoid biosynthesis, bacteria (module M00364, partly present):
Step 1: Dimethylallyl diphosphate + Isopentenyl diphosphate <=> Geranyl diphosphate. Dimethylallyl diphosphate + Isopentenyl diphosphate <=> Diphosphate + Geranyl diphosphate (R01658, EC 2.5.1.1). Catalysed by farnesyl diphosphate synthase: ispA (BUAPTUC7_459).
Step 2: Geranyl diphosphate + Isopentenyl diphosphate <=> trans,trans-Farnesyl diphosphate. Geranyl diphosphate + Isopentenyl diphosphate <=> Diphosphate + trans,trans-Farnesyl diphosphate (R02003, EC 2.5.1.10). Catalysed by farnesyl diphosphate synthase: ispA.
Step 3: trans,trans-Farnesyl diphosphate + Isopentenyl diphosphate <=> Geranylgeranyl diphosphate. Reaction R02061. No gene is listed for this step.

Polyamine biosynthesis, arginine => agmatine => putrescine => spermidine (module M00133, partly present):
Step 1: L-Arginine <=> Agmatine. Reaction R00566. No gene is listed for this step.
Step 2: Agmatine <=> Putrescine. Reaction R01157. No gene is listed for this step.
Step 3: New starting compound: S-Adenosyl-L-methionine <=> S-Adenosylmethioninamine. S-Adenosyl-L-methionine + H+ <=> S-Adenosylmethioninamine + CO2 (R00178, EC 4.1.1.50). Catalysed by S-adenosylmethionine decarboxylase: speD (BUAPTUC7_207).
Step 4: S-Adenosylmethioninamine + Putrescine <=> Spermidine. S-Adenosylmethioninamine + Putrescine <=> 5'-Methylthioadenosine + Spermidine (R01920, EC 2.5.1.16). Catalysed by spermidine synthase: speE (BUAPTUC7_208).

Further reactions:
  Dihydropteroate <=> Dihydrofolate. ATP + Dihydropteroate + L-Glutamate <=> ADP + Orthophosphate + Dihydrofolate (R02237, EC 6.3.2.12, 6.3.2.17). Catalysed by dihydrofolate synthase / folylpolyglutamate synthase: folC (BUAPTUC7_166).
  Dihydrofolate <=> Tetrahydrofolate. Tetrahydrofolate + NAD+ <=> Dihydrofolate + NADH + H+ (R00936, EC 1.5.1.3). Catalysed by dihydrofolate reductase: folA (BUAPTUC7_142).
  Dihydrofolate <=> Tetrahydrofolate. Tetrahydrofolate + NADP+ <=> Dihydrofolate + NADPH + H+ (R00939, EC 1.5.1.3). Catalysed by dihydrofolate reductase: folA.
  L-Methionine <=> S-Adenosyl-L-methionine. Orthophosphate + Diphosphate + S-Adenosyl-L-methionine <=> ATP + L-Methionine + H2O (R00177, EC 2.5.1.6). Catalysed by S-adenosylmethionine synthetase: metK (BUAPTUC7_402).
  5'-Methylthioadenosine <=> 5-Methylthio-D-ribose. 5'-Methylthioadenosine + H2O <=> Adenine + 5-Methylthio-D-ribose (R01401, EC 3.2.2.9). Catalysed by adenosylhomocysteine nucleosidase: pfs (BUAPTUC7_209).
  Uroporphyrinogen III <=> Precorrin 2. 2 S-Adenosyl-L-methionine + Uroporphyrinogen III <=> 2 S-Adenosyl-L-homocysteine + Precorrin 2 (R03194, EC 2.1.1.107). Catalysed by uroporphyrin-III C-methyltransferase / precorrin-2 dehydrogenase / sirohydrochlorin ferrochelatase: cysG (BUAPTUC7_419).
  Precorrin 2 <=> Sirohydrochlorin. Precorrin 2 + NAD+ <=> Sirohydrochlorin + NADH + H+ (R03947, EC 1.3.1.76). Catalysed by uroporphyrin-III C-methyltransferase / precorrin-2 dehydrogenase / sirohydrochlorin ferrochelatase: cysG.
  1-(5'-Phosphoribosyl)-5-amino-4-(N-succinocarboxamide)-imidazole <=> 1-(5'-Phosphoribosyl)-5-amino-4-imidazolecarboxamide. 1-(5'-Phosphoribosyl)-5-amino-4-(N-succinocarboxamide)-imidazole <=> Fumarate + 1-(5'-Phosphoribosyl)-5-amino-4-imidazolecarboxamide (R04559, EC 4.3.2.2). Catalysed by adenylosuccinate lyase: purB.
  1-(5'-Phosphoribosyl)-5-amino-4-imidazolecarboxamide <=> 1-(5'-Phosphoribosyl)-5-formamido-4-imidazolecarboxamide. 10-Formyltetrahydrofolate + 1-(5'-Phosphoribosyl)-5-amino-4-imidazolecarboxamide <=> Tetrahydrofolate + 1-(5'-Phosphoribosyl)-5-formamido-4-imidazolecarboxamide (R04560, EC 2.1.2.3). Catalysed by phosphoribosylaminoimidazolecarboxamide formyltransferase / IMP cyclohydrolase: purH (BUAPTUC7_031).
  1-(5'-Phosphoribosyl)-5-formamido-4-imidazolecarboxamide <=> IMP. IMP + H2O <=> 1-(5'-Phosphoribosyl)-5-formamido-4-imidazolecarboxamide (R01127, EC 3.5.4.10). Catalysed by phosphoribosylaminoimidazolecarboxamide formyltransferase / IMP cyclohydrolase: purH.
  D-Fructose 6-phosphate <=> D-Fructose 1,6-bisphosphate. ATP + D-Fructose 6-phosphate <=> ADP + D-Fructose 1,6-bisphosphate (R00756, EC 2.7.1.11). Catalysed by 6-phosphofructokinase 1: pfkA (BUAPTUC7_300).
  L-Glutamate <=> L-Glutamyl-tRNA(Glu). tRNA(Glu) + L-Glutamate + ATP <=> L-Glutamyl-tRNA(Glu) + Diphosphate + AMP (R05578, EC 6.1.1.17). Catalysed by glutamyl-tRNA synthetase: gltX (BUAPTUC7_070).
  Porphobilinogen <=> Hydroxymethylbilane. 4 Porphobilinogen + H2O <=> Hydroxymethylbilane + 4 Ammonia (R00084, EC 2.5.1.61). Catalysed by hydroxymethylbilane synthase: hemC (BUAPTUC7_585).
  Glycine <=> Ammonia. Glycine + Tetrahydrofolate + NAD+ <=> 5,10-Methylenetetrahydrofolate + Ammonia + CO2 + NADH + H+ (R01221, EC 1.4.1.27). Catalysed by dihydrolipoyl dehydrogenase: lpdA (BUAPTUC7_206).
  Guanosine <=> alpha-D-Ribose 1-phosphate. Guanosine + Orthophosphate <=> Guanine + alpha-D-Ribose 1-phosphate (R02147, EC 2.4.2.1). Catalysed by purine-nucleoside phosphorylase: deoD (BUAPTUC7_535).
  Thiamin monophosphate <=> Thiamin diphosphate. ATP + Thiamin monophosphate <=> ADP + Thiamin diphosphate (R00617, EC 2.7.4.16). Catalysed by thiamine-monophosphate kinase: thiL (BUAPTUC7_454).
  L-Homocysteine <=> L-Methionine. 5-Methyltetrahydropteroyltri-L-glutamate + L-Homocysteine <=> Tetrahydropteroyltri-L-glutamate + L-Methionine (R04405, EC 2.1.1.14). Catalysed by 5-methyltetrahydropteroyltriglutamate--homocysteine methyltransferase: metE (BUAPTUC7_030).
  Nicotinate D-ribonucleotide <=> Deamino-NAD+. ATP + Nicotinate D-ribonucleotide <=> Diphosphate + Deamino-NAD+ (R03005, EC 2.7.7.18). Catalysed by nicotinate-nucleotide adenylyltransferase: nadD (BUAPTUC7_440).
  Deamino-NAD+ <=> NAD+. ATP + Deamino-NAD+ + Ammonia <=> AMP + Diphosphate + NAD+ (R00189, EC 6.3.1.5). Catalysed by NAD+ synthase: nadE (BUAPTUC7_172).
  Enzyme N6-(dihydrolipoyl)lysine <=> Enzyme N6-(lipoyl)lysine. Enzyme N6-(dihydrolipoyl)lysine + NAD+ <=> Enzyme N6-(lipoyl)lysine + NADH + H+ (R07618, EC 1.8.1.4). Catalysed by dihydrolipoyl dehydrogenase: lpdA.
  Sirohydrochlorin <=> Siroheme. Siroheme + 2 H+ <=> Fe2+ + Sirohydrochlorin (R02864, EC 4.99.1.4). Catalysed by uroporphyrin-III C-methyltransferase / precorrin-2 dehydrogenase / sirohydrochlorin ferrochelatase: cysG.
  N-Acetyl-L-citrulline <=> L-Citrulline. N-Acetyl-L-citrulline + H2O <=> Acetate + L-Citrulline (R09107, EC 3.5.1.16). Catalysed by acetylornithine deacetylase: argE.
  Anthraniloyl-CoA <=> 2-Methylquinolin-4-ol. Anthraniloyl-CoA + 2 Malonyl-CoA <=> 2-Methylquinolin-4-ol + 3 CO2 + 3 CoA (R12049, EC 2.3.1.-). Catalysed by acyl carrier protein: acpP (BUAPTUC7_346).
  Indoleglycerol phosphate <=> Indole. Indoleglycerol phosphate <=> Indole + D-Glyceraldehyde 3-phosphate (R02340, EC 4.2.1.20). Catalysed by tryptophan synthase alpha chain: trpA (BUAPTUC7_274).
  3-Methyl-2-oxobutanoic acid <=> 2-Dehydropantoate. 5,10-Methylenetetrahydrofolate + 3-Methyl-2-oxobutanoic acid + H2O <=> Tetrahydrofolate + 2-Dehydropantoate (R01226, EC 2.1.2.11). Catalysed by 3-methyl-2-oxobutanoate hydroxymethyltransferase: panB (BUAPTUC7_196).
  Pantetheine 4'-phosphate <=> Dephospho-CoA. ATP + Pantetheine 4'-phosphate <=> Diphosphate + Dephospho-CoA (R03035, EC 2.7.7.3). Catalysed by pantetheine-phosphate adenylyltransferase: kdtB (BUAPTUC7_577).
  10-Formyltetrahydrofolate <=> 5,10-Methenyltetrahydrofolate. 5,10-Methenyltetrahydrofolate + H2O <=> 10-Formyltetrahydrofolate + H+ (R01655, EC 3.5.4.9). Catalysed by methylenetetrahydrofolate dehydrogenase (NADP+) / methenyltetrahydrofolate cyclohydrolase: folD (BUAPTUC7_480).
  5,10-Methenyltetrahydrofolate <=> 5,10-Methylenetetrahydrofolate. 5,10-Methylenetetrahydrofolate + NADP+ <=> 5,10-Methenyltetrahydrofolate + NADPH (R01220, EC 1.5.1.5). Catalysed by methylenetetrahydrofolate dehydrogenase (NADP+) / methenyltetrahydrofolate cyclohydrolase: folD.
  5,10-Methylenetetrahydrofolate <=> 5-Methyltetrahydrofolate. 5-Methyltetrahydrofolate + NAD+ <=> 5,10-Methylenetetrahydrofolate + NADH + H+ (R07168, EC 1.5.1.54). Catalysed by methylenetetrahydrofolate reductase (NADH): metF (BUAPTUC7_046).
